A KEGG organism pathway
Organism: Arthrobacter sp. EM1 (Prokaryotes > Bacteria > Actinomycetota > Arthrobacter)
The steps and any description are KEGG's general ones. This genome's genes are matched to them by orthology.
Only part of this genome's gene assignments is listed here.

Reactions:
3-Oxopropanoate => Acetyl-CoA. 3-Oxopropanoate + CoA + NAD+ <=> Acetyl-CoA + CO2 + NADH + H+ (R00705, EC 1.2.1.18, 1.2.1.27). Catalysed by malonate-semialdehyde dehydrogenase (acetylating) / methylmalonate-semialdehyde dehydrogenase: QI450_03775.
3-Oxopropanoate => Acetyl-CoA. 3-Oxopropanoate + CoA + NADP+ <=> Acetyl-CoA + CO2 + NADPH + H+ (R00706, EC 1.2.1.18). Catalysed by malonate-semialdehyde dehydrogenase (acetylating) / methylmalonate-semialdehyde dehydrogenase: QI450_03775.
Oxaloacetate + Propanoyl-CoA <=> 2-Methylcitrate. 2-Methylcitrate + CoA <=> Propanoyl-CoA + Oxaloacetate + H2O (R00931, EC 2.3.3.5). Catalysed by 2-methylcitrate synthase: QI450_04740.
(2S,3R)-3-Hydroxybutane-1,2,3-tricarboxylate <=> Succinate. (2S,3R)-3-Hydroxybutane-1,2,3-tricarboxylate <=> Pyruvate + Succinate (R00409, EC 4.1.3.30). Catalysed by isocitrate/methylisocitrate lyase: aceA (QI450_00685); methylisocitrate lyase: prpB (QI450_04745).
Propanoyl phosphate <=> Propanoyl-CoA. Propanoyl-CoA + Orthophosphate <=> Propanoyl phosphate + CoA (R00921, EC 2.3.1.8). Catalysed by phosphate acetyltransferase: pta (QI450_13480).
Thiamin diphosphate + 2-Oxobutanoate => 2-(alpha-Hydroxypropyl)thiamine diphosphate. 2-Oxobutanoate + Thiamin diphosphate <=> 2-(alpha-Hydroxypropyl)thiamine diphosphate + CO2 (R10996, EC 1.2.4.4). Catalysed by 2-oxoisovalerate dehydrogenase E1 component subunit alpha: pdhA (QI450_03985), QI450_10415, pdhA (QI450_13390); 2-oxoisovalerate dehydrogenase E1 component subunit beta: QI450_10420.
2-(alpha-Hydroxypropyl)thiamine diphosphate + Enzyme N6-(lipoyl)lysine <=> Enzyme N6-(S-propyldihydrolipoyl)lysine + Thiamin diphosphate (R10997, EC 1.2.4.4). Catalysed by 2-oxoisovalerate dehydrogenase E1 component subunit alpha: pdhA, QI450_10415; 2-oxoisovalerate dehydrogenase E1 component subunit beta: QI450_10420.
Enzyme N6-(S-propyldihydrolipoyl)lysine => Enzyme N6-(dihydrolipoyl)lysine + Propanoyl-CoA. Propanoyl-CoA + Enzyme N6-(dihydrolipoyl)lysine <=> CoA + Enzyme N6-(S-propyldihydrolipoyl)lysine (R10998, EC 2.3.1.168). Catalysed by 2-oxoisovalerate dehydrogenase E2 component (dihydrolipoyl transacylase): QI450_15900.
Enzyme N6-(dihydrolipoyl)lysine => Enzyme N6-(lipoyl)lysine. Enzyme N6-(dihydrolipoyl)lysine + NAD+ <=> Enzyme N6-(lipoyl)lysine + NADH + H+ (R07618, EC 1.8.1.4). Catalysed by dihydrolipoyl dehydrogenase: lpdA (QI450_05175).
beta-Alanine <=> 3-Oxopropanoate. beta-Alanine + 2-Oxoglutarate <=> 3-Oxopropanoate + L-Glutamate (R00908, EC 2.6.1.19). Catalysed by 4-aminobutyrate aminotransferase / (S)-3-amino-2-methylpropionate transaminase / 5-aminovalerate transaminase: gabT (QI450_13130).
(S)-Methylmalonate semialdehyde => Propanoyl-CoA. (S)-Methylmalonate semialdehyde + CoA + NAD+ <=> Propanoyl-CoA + CO2 + NADH + H+ (R00935, EC 1.2.1.27). Catalysed by malonate-semialdehyde dehydrogenase (acetylating) / methylmalonate-semialdehyde dehydrogenase: QI450_03775.
Succinate <=> Succinyl-CoA. ATP + Succinate + CoA <=> ADP + Orthophosphate + Succinyl-CoA (R00405, EC 6.2.1.5). Catalysed by succinyl-CoA synthetase alpha subunit: sucD (QI450_01860); succinyl-CoA synthetase beta subunit: sucC (QI450_01855).

Name of this pathway: Propanoate metabolism - Arthrobacter sp. EM1
KEGG pathway arte00640
Class: Metabolism > Carbohydrate metabolism

Modules complete in this genome:
Methylcitrate cycle (M00982)
